# Biosynthesis of cofactors - Bifidobacterium catenulatum DSM 16992 = JCM 1194 = LMG 11043
KEGG pathway bcat01240
Organism: Bifidobacterium catenulatum DSM 16992 = JCM 1194 = LMG 11043 (Prokaryotes > Bacteria > Actinomycetota > Bifidobacterium)
Genes are placed on KEGG's reference pathway by orthology. The organism may not use every step.
Only part of this genome's gene assignments is listed here.
Class: Pathway map

De novo pyrimidine biosynthesis, glutamine (+ PRPP) => UMP (module M00051, complete in this genome)
1. L-Glutamine => Carbamoyl phosphate. 2 ATP + L-Glutamine + HCO3- + H2O <=> 2 ADP + Orthophosphate + L-Glutamate + Carbamoyl phosphate (R00575, EC 6.3.5.5). Catalysed by carbamoyl-phosphate synthase large subunit: BBCT_0538; carbamoyl-phosphate synthase small subunit: BBCT_0537.
2. Carbamoyl phosphate => N-Carbamoyl-L-aspartate. Carbamoyl phosphate + L-Aspartate <=> Orthophosphate + N-Carbamoyl-L-aspartate (R01397, EC 2.1.3.2). Catalysed by aspartate carbamoyltransferase catalytic subunit: BBCT_0862; aspartate carbamoyltransferase regulatory subunit: BBCT_0863.
3. N-Carbamoyl-L-aspartate => (S)-Dihydroorotate. (S)-Dihydroorotate + H2O <=> N-Carbamoyl-L-aspartate (R01993, EC 3.5.2.3). Catalysed by dihydroorotase: BBCT_0864.
4. (S)-Dihydroorotate => Orotate. (S)-Dihydroorotate + Quinone <=> Orotate + Hydroquinone (R01868, EC 1.3.5.2). Catalysed by dihydroorotate dehydrogenase: BBCT_1364. Alternatively: (S)-Dihydroorotate + NAD+ <=> Orotate + H+ + NADH (R01869, EC 1.3.1.14). Catalysed by dihydroorotate dehydrogenase electron transfer subunit: BBCT_0866; dihydroorotate dehydrogenase (NAD+) catalytic subunit: BBCT_0867.
5. Orotate + 5-Phospho-alpha-D-ribose 1-diphosphate => Orotidine 5'-phosphate. Orotidine 5'-phosphate + Diphosphate <=> Orotate + 5-Phospho-alpha-D-ribose 1-diphosphate (R01870, EC 2.4.2.10). Catalysed by orotate phosphoribosyltransferase: BBCT_0868.
6. Orotidine 5'-phosphate => UMP. Orotidine 5'-phosphate <=> UMP + CO2 (R00965, EC 4.1.1.23). Catalysed by orotidine-5'-phosphate decarboxylase: BBCT_0539, BBCT_0865.

NAD biosynthesis, aspartate => quinolinate => NAD (module M00115, complete in this genome)
1. L-Aspartate => Iminoaspartate. L-Aspartate + Oxygen <=> Iminoaspartate + Hydrogen peroxide (R00481, EC 1.4.3.16). Catalysed by L-aspartate oxidase: BBCT_1180.
2. Iminoaspartate => Quinolinate. Quinolinate + 2 H2O + Orthophosphate <=> Iminoaspartate + Glycerone phosphate (R04292, EC 2.5.1.72). Catalysed by quinolinate synthase: BBCT_1181.
3. Quinolinate => Nicotinate D-ribonucleotide. Nicotinate D-ribonucleotide + Diphosphate + CO2 <=> Quinolinate + 5-Phospho-alpha-D-ribose 1-diphosphate (R03348, EC 2.4.2.19). Catalysed by nicotinate-nucleotide pyrophosphorylase (carboxylating): BBCT_1179.
4. Nicotinate D-ribonucleotide => Deamino-NAD+. ATP + Nicotinate D-ribonucleotide <=> Diphosphate + Deamino-NAD+ (R03005, EC 2.7.7.18). Catalysed by nicotinate-nucleotide adenylyltransferase: BBCT_0999.
5. Deamino-NAD+ => NAD+. ATP + Deamino-NAD+ + L-Glutamine + H2O <=> AMP + Diphosphate + NAD+ + L-Glutamate (R00257, EC 6.3.5.1). Catalysed by NAD+ synthase (glutamine-hydrolysing): BBCT_1101.

Coenzyme A biosynthesis, pantothenate => CoA (module M00120, complete in this genome)
1. Pantothenate => D-4'-Phosphopantothenate. ATP + Pantothenate <=> ADP + D-4'-Phosphopantothenate (R03018, EC 2.7.1.33). Catalysed by type III pantothenate kinase: BBCT_0465.
2. D-4'-Phosphopantothenate => (R)-4'-Phosphopantothenoyl-L-cysteine. CTP + D-4'-Phosphopantothenate + L-Cysteine <=> CMP + Diphosphate + (R)-4'-Phosphopantothenoyl-L-cysteine (R04231, EC 6.3.2.5). Catalysed by phosphopantothenoylcysteine decarboxylase / phosphopantothenate---cysteine ligase: BBCT_0466.
3. (R)-4'-Phosphopantothenoyl-L-cysteine => Pantetheine 4'-phosphate. (R)-4'-Phosphopantothenoyl-L-cysteine <=> Pantetheine 4'-phosphate + CO2 (R03269, EC 4.1.1.36). Catalysed by phosphopantothenoylcysteine decarboxylase / phosphopantothenate---cysteine ligase: BBCT_0466.
4. Pantetheine 4'-phosphate => Dephospho-CoA. ATP + Pantetheine 4'-phosphate <=> Diphosphate + Dephospho-CoA (R03035, EC 2.7.7.3). Catalysed by pantetheine-phosphate adenylyltransferase: BBCT_0204.
5. Dephospho-CoA => CoA. ATP + Dephospho-CoA <=> ADP + CoA (R00130, EC 2.7.1.24). Catalysed by dephospho-CoA kinase: BBCT_0702.

C1-unit interconversion, prokaryotes (module M00140, complete in this genome)
1. Tetrahydrofolate => 5,10-Methylenetetrahydrofolate. 5,10-Methylenetetrahydrofolate + Glycine + H2O <=> Tetrahydrofolate + L-Serine (R00945, EC 2.1.2.1). Catalysed by glycine hydroxymethyltransferase: BBCT_1002.
2. 5,10-Methylenetetrahydrofolate <=> 5,10-Methenyltetrahydrofolate. 5,10-Methylenetetrahydrofolate + NADP+ <=> 5,10-Methenyltetrahydrofolate + NADPH (R01220, EC 1.5.1.5). Catalysed by methylenetetrahydrofolate dehydrogenase (NADP+) / methenyltetrahydrofolate cyclohydrolase: BBCT_0700.
3. 5,10-Methenyltetrahydrofolate <=> 10-Formyltetrahydrofolate. 5,10-Methenyltetrahydrofolate + H2O <=> 10-Formyltetrahydrofolate + H+ (R01655, EC 3.5.4.9). Catalysed by methylenetetrahydrofolate dehydrogenase (NADP+) / methenyltetrahydrofolate cyclohydrolase: BBCT_0700.
4. 10-Formyltetrahydrofolate => Tetrahydrofolate. Tetrahydrofolate + Formate + ATP <=> ADP + Orthophosphate + 10-Formyltetrahydrofolate (R00943, EC 6.3.4.3). Catalysed by formate--tetrahydrofolate ligase: BBCT_0152.

Tetrahydrofolate biosynthesis, GTP => THF (module M00126, partly present)
1. GTP => Formamidopyrimidine nucleoside triphosphate. GTP + H2O <=> Formamidopyrimidine nucleoside triphosphate (R00428, EC 3.5.4.16). Catalysed by GTP cyclohydrolase IA: BBCT_0391.
2. Formamidopyrimidine nucleoside triphosphate => 2,5-Diaminopyrimidine nucleoside triphosphate. Formamidopyrimidine nucleoside triphosphate + H2O <=> 2,5-Diaminopyrimidine nucleoside triphosphate + Formate (R05046, EC 3.5.4.16). Catalysed by GTP cyclohydrolase IA: BBCT_0391.
3. 2,5-Diaminopyrimidine nucleoside triphosphate <=> 2,5-Diamino-6-(5'-triphosphoryl-3',4'-trihydroxy-2'-oxopentyl)-amino-4-oxopyrimidine (R05048, EC 3.5.4.16). Catalysed by GTP cyclohydrolase IA: BBCT_0391.
4. 2,5-Diamino-6-(5'-triphosphoryl-3',4'-trihydroxy-2'-oxopentyl)-amino-4-oxopyrimidine => 7,8-Dihydroneopterin 3'-triphosphate. 7,8-Dihydroneopterin 3'-triphosphate + H2O <=> 2,5-Diamino-6-(5'-triphosphoryl-3',4'-trihydroxy-2'-oxopentyl)-amino-4-oxopyrimidine (R04639, EC 3.5.4.16). Catalysed by GTP cyclohydrolase IA: BBCT_0391.
5. 7,8-Dihydroneopterin 3'-triphosphate => Dihydroneopterin phosphate. Reaction R04638.
6. Dihydroneopterin phosphate => 7,8-Dihydroneopterin. Reaction R04621.
Alternative to steps 5-6: 7,8-Dihydroneopterin 3'-triphosphate => 7,8-Dihydroneopterin. 7,8-Dihydroneopterin 3'-triphosphate + 3 H2O <=> 7,8-Dihydroneopterin + 3 Orthophosphate (R04620, EC 3.1.3.1). Catalysed by alkaline phosphatase: BBCT_1596.
7. 7,8-Dihydroneopterin => 6-(Hydroxymethyl)-7,8-dihydropterin. 7,8-Dihydroneopterin <=> Glycolaldehyde + 6-(Hydroxymethyl)-7,8-dihydropterin (R03504, EC 4.1.2.25). Catalysed by dihydroneopterin aldolase / 2-amino-4-hydroxy-6-hydroxymethyldihydropteridine diphosphokinase: BBCT_0393.
8. 6-(Hydroxymethyl)-7,8-dihydropterin => 6-Hydroxymethyl-7,8-dihydropterin diphosphate. ATP + 6-(Hydroxymethyl)-7,8-dihydropterin <=> AMP + 6-Hydroxymethyl-7,8-dihydropterin diphosphate (R03503, EC 2.7.6.3). Catalysed by dihydroneopterin aldolase / 2-amino-4-hydroxy-6-hydroxymethyldihydropteridine diphosphokinase: BBCT_0393.
9. From the product of step 7: 6-(Hydroxymethyl)-7,8-dihydropterin => Dihydropteroate. 6-(Hydroxymethyl)-7,8-dihydropterin + 4-Aminobenzoate <=> Dihydropteroate + H2O (R03066, EC 2.5.1.15). Catalysed by dihydropteroate synthase: BBCT_0392.
10. From the product of step 8: 6-Hydroxymethyl-7,8-dihydropterin diphosphate => Dihydropteroate. 6-Hydroxymethyl-7,8-dihydropterin diphosphate + 4-Aminobenzoate <=> Diphosphate + Dihydropteroate (R03067, EC 2.5.1.15). Catalysed by dihydropteroate synthase: BBCT_0392.
11. Dihydropteroate => Dihydrofolate. ATP + Dihydropteroate + L-Glutamate <=> ADP + Orthophosphate + Dihydrofolate (R02237, EC 6.3.2.12, 6.3.2.17). Catalysed by dihydrofolate synthase / folylpolyglutamate synthase: BBCT_1198.
12. Dihydrofolate <=> Tetrahydrofolate. Tetrahydrofolate + NAD+ <=> Dihydrofolate + NADH + H+ (R00936, EC 1.5.1.3). Catalysed by dihydrofolate reductase: BBCT_0378. Alternatively: Tetrahydrofolate + NADP+ <=> Dihydrofolate + NADPH + H+ (R00939, EC 1.5.1.3). Catalysed by dihydrofolate reductase: BBCT_0378.

Thiamine biosynthesis, prokaryotes, AIR (+ DXP/tyrosine) => TMP/TPP (module M00127, partly present)
1. Sulfur-carrier protein => Adenylyl-[sulfur-carrier protein]. Sulfur-carrier protein + ATP <=> Adenylyl-[sulfur-carrier protein] + Diphosphate (R07459, EC 2.7.7.73). Catalysed by sulfur carrier protein ThiS adenylyltransferase: BBCT_0077.
2. Adenylyl-[sulfur-carrier protein] => Thiocarboxy-[sulfur-carrier protein]. Reaction R07461.
3. New starting compound: L-Tyrosine => Iminoglycine. Reaction R10246.
4. 1-Deoxy-D-xylulose 5-phosphate + Iminoglycine + Thiocarboxy-[sulfur-carrier protein] => 2-[(2R,5Z)-2-Carboxy-4-methylthiazol-5(2H)-ylidene]ethyl phosphate. 1-Deoxy-D-xylulose 5-phosphate + Iminoglycine + Thiocarboxy-[sulfur-carrier protein] <=> 2-[(2R,5Z)-2-Carboxy-4-methylthiazol-5(2H)-ylidene]ethyl phosphate + Sulfur-carrier protein + 2 H2O (R10247, EC 2.8.1.10). Catalysed by thiazole synthase: BBCT_0076.
5. 2-[(2R,5Z)-2-Carboxy-4-methylthiazol-5(2H)-ylidene]ethyl phosphate => 2-(2-Carboxy-4-methylthiazol-5-yl)ethyl phosphate. Reaction R09977.
6. New starting compound: Aminoimidazole ribotide => 4-Amino-2-methyl-5-(phosphooxymethyl)pyrimidine. Aminoimidazole ribotide + S-Adenosyl-L-methionine <=> 4-Amino-2-methyl-5-(phosphooxymethyl)pyrimidine + 5'-Deoxyadenosine + L-Methionine + Formate + CO (R03472, EC 4.1.99.17). Catalysed by phosphomethylpyrimidine synthase: BBCT_0870.
7. 4-Amino-2-methyl-5-(phosphooxymethyl)pyrimidine => 4-Amino-5-hydroxymethyl-2-methylpyrimidine diphosphate. ATP + 4-Amino-2-methyl-5-(phosphooxymethyl)pyrimidine <=> ADP + 4-Amino-5-hydroxymethyl-2-methylpyrimidine diphosphate (R04509, EC 2.7.4.7). Catalysed by hydroxymethylpyrimidine/phosphomethylpyrimidine kinase: BBCT_1247.
8. 4-Amino-5-hydroxymethyl-2-methylpyrimidine diphosphate + 2-(2-Carboxy-4-methylthiazol-5-yl)ethyl phosphate => Thiamin monophosphate. 4-Amino-5-hydroxymethyl-2-methylpyrimidine diphosphate + 2-(2-Carboxy-4-methylthiazol-5-yl)ethyl phosphate <=> Thiamin monophosphate + Diphosphate + CO2 (R10712, EC 2.5.1.3). Catalysed by thiamine-phosphate pyrophosphorylase: BBCT_1246.
9. Thiamin monophosphate => Thiamin diphosphate. Reaction R00617.

Adenine ribonucleotide biosynthesis, IMP => ADP,ATP (module M00049, partly present)
1. IMP => N6-(1,2-Dicarboxyethyl)-AMP. GTP + IMP + L-Aspartate <=> GDP + Orthophosphate + N6-(1,2-Dicarboxyethyl)-AMP (R01135, EC 6.3.4.4). Catalysed by adenylosuccinate synthase: BBCT_0053.
2. N6-(1,2-Dicarboxyethyl)-AMP => AMP. N6-(1,2-Dicarboxyethyl)-AMP <=> Fumarate + AMP (R01083, EC 4.3.2.2). Catalysed by adenylosuccinate lyase: BBCT_0557.
3. AMP => ADP. ATP + AMP <=> 2 ADP (R00127, EC 2.7.4.3). Catalysed by adenylate kinase: BBCT_0330.
4. ADP => ATP. Reaction R00331.

Pyrimidine ribonucleotide biosynthesis, UMP => UDP/UTP,CDP/CTP (module M00052, partly present)
1. UMP <=> UDP. ATP + UMP <=> ADP + UDP (R00158, EC 2.7.4.22). Catalysed by uridylate kinase: BBCT_0991.
2. UDP <=> UTP. Reaction R00156.
3. UTP => CTP. ATP + UTP + Ammonia <=> ADP + Orthophosphate + CTP (R00571, EC 6.3.4.2). Catalysed by CTP synthase: BBCT_0755. Alternatively: ATP + UTP + L-Glutamine + H2O <=> ADP + Orthophosphate + CTP + L-Glutamate (R00573, EC 6.3.4.2). Catalysed by CTP synthase: BBCT_0755.
4. CTP <=> CDP. Reaction R00570.

Further reactions
L-Glutamate => L-Glutamyl-tRNA(Glu). tRNA(Glu) + L-Glutamate + ATP <=> L-Glutamyl-tRNA(Glu) + Diphosphate + AMP (R05578, EC 6.1.1.17). Catalysed by glutamyl-tRNA synthetase: BBCT_0158.
3-Ketoglutaryl-[acp] methyl ester => 3-Hydroxyglutaryl-[acp] methyl ester. 3-Ketoglutaryl-[acp] methyl ester + NADPH + H+ <=> 3-Hydroxyglutaryl-[acp] methyl ester + NADP+ (R10116, EC 1.1.1.100). Catalysed by 3-oxoacyl-[acyl-carrier protein] reductase: BBCT_1049.
3-Ketopimeloyl-[acp] methyl ester => 3-Hydroxypimeloyl-[acp] methyl ester. 3-Ketopimeloyl-[acp] methyl ester + NADPH + H+ <=> 3-Hydroxypimeloyl-[acp] methyl ester + NADP+ (R10120, EC 1.1.1.100). Catalysed by 3-oxoacyl-[acyl-carrier protein] reductase: BBCT_1049.
2,5-Diamino-6-(5-phospho-D-ribosylamino)pyrimidin-4(3H)-one => 5-Amino-6-(5'-phosphoribosylamino)uracil. 2,5-Diamino-6-(5-phospho-D-ribosylamino)pyrimidin-4(3H)-one + H2O <=> 5-Amino-6-(5'-phosphoribosylamino)uracil + Ammonia (R03459, EC 3.5.4.26). Catalysed by diaminohydroxyphosphoribosylaminopyrimidine deaminase / 5-amino-6-(5-phosphoribosylamino)uracil reductase: BBCT_0399.
5-Amino-6-(5'-phosphoribosylamino)uracil => 5-Amino-6-(5'-phospho-D-ribitylamino)uracil. 5-Amino-6-(5'-phospho-D-ribitylamino)uracil + NADP+ <=> 5-Amino-6-(5'-phosphoribosylamino)uracil + NADPH + H+ (R03458, EC 1.1.1.193). Catalysed by diaminohydroxyphosphoribosylaminopyrimidine deaminase / 5-amino-6-(5-phosphoribosylamino)uracil reductase: BBCT_0399.
Riboflavin => FMN. ATP + Riboflavin <=> ADP + FMN (R00549, EC 2.7.1.26). Catalysed by riboflavin kinase / FMN adenylyltransferase: BBCT_0344.
FMN => FAD. ATP + FMN <=> Diphosphate + FAD (R00161, EC 2.7.7.2). Catalysed by riboflavin kinase / FMN adenylyltransferase: BBCT_0344.
1,4-Dihydroxy-2-naphthoate + all-trans-Polyprenyl diphosphate => Demethylmenaquinol. all-trans-Polyprenyl diphosphate + 1,4-Dihydroxy-2-naphthoate <=> Demethylmenaquinol + Diphosphate + CO2 (R10757, EC 2.5.1.74). Catalysed by 1,4-dihydroxy-2-naphthoate polyprenyltransferase: BBCT_0366.
D-Glucose 1-phosphate => UDP-glucose. UTP + D-Glucose 1-phosphate <=> Diphosphate + UDP-glucose (R00289, EC 2.7.7.9). Catalysed by UTP--glucose-1-phosphate uridylyltransferase: BBCT_0958.
2-Oxo-3-hydroxy-4-phosphobutanoate <=> O-Phospho-4-hydroxy-L-threonine. O-Phospho-4-hydroxy-L-threonine + 2-Oxoglutarate <=> 2-Oxo-3-hydroxy-4-phosphobutanoate + L-Glutamate (R05085, EC 2.6.1.52). Catalysed by phosphoserine aminotransferase: BBCT_0372.
2-Dehydropantoate => (R)-Pantoate. (R)-Pantoate + NADP+ <=> 2-Dehydropantoate + NADPH + H+ (R02472, EC 1.1.1.169). Catalysed by 2-dehydropantoate 2-reductase: BBCT_0497.
Thiamin monophosphate => Thiamine. Thiamin monophosphate + H2O <=> Thiamine + Orthophosphate (R02135, EC 3.1.3.1). Catalysed by alkaline phosphatase: BBCT_1596.
Thiamine => Thiamin diphosphate. ATP + Thiamine <=> AMP + Thiamin diphosphate (R00619, EC 2.7.6.2). Catalysed by thiamine pyrophosphokinase: BBCT_1188.
L-Valine <=> 3-Methyl-2-oxobutanoic acid. L-Valine + 2-Oxoglutarate <=> 3-Methyl-2-oxobutanoic acid + L-Glutamate (R01214, EC 2.6.1.42). Catalysed by branched-chain amino acid aminotransferase: BBCT_0790.
L-Glutamate => gamma-L-Glutamyl-L-cysteine. ATP + L-Glutamate + L-Cysteine <=> ADP + Orthophosphate + gamma-L-Glutamyl-L-cysteine (R00894, EC 6.3.2.2). Catalysed by glutamate---cysteine ligase: BBCT_1312.
D-Ribose 5-phosphate + D-Glyceraldehyde 3-phosphate + L-Glutamine => Pyridoxal phosphate. D-Ribose 5-phosphate + D-Glyceraldehyde 3-phosphate + L-Glutamine <=> Pyridoxal phosphate + L-Glutamate + 3 H2O + Orthophosphate (R10089, EC 4.3.3.6). Catalysed by pyridoxal 5'-phosphate synthase pdxS subunit: BBCT_1450; pyridoxal 5'-phosphate synthase pdxT subunit: BBCT_1449.
Chorismate => 4-Amino-4-deoxychorismate. Chorismate + L-Glutamine <=> 4-Amino-4-deoxychorismate + L-Glutamate (R01716, EC 2.6.1.85). Catalysed by para-aminobenzoate synthetase component II: BBCT_0029.
GTP => 7,8-Dihydroneopterin 3'-triphosphate. GTP + H2O <=> 7,8-Dihydroneopterin 3'-triphosphate + Formate (R00424, EC 3.5.4.16). Catalysed by GTP cyclohydrolase IA: BBCT_0391.
4-Methyl-5-(2-phosphooxyethyl)thiazole + 4-Amino-5-hydroxymethyl-2-methylpyrimidine diphosphate => Thiamin monophosphate. 4-Amino-5-hydroxymethyl-2-methylpyrimidine diphosphate + 4-Methyl-5-(2-phosphooxyethyl)thiazole <=> Diphosphate + Thiamin monophosphate (R03223, EC 2.5.1.3). Catalysed by thiamine-phosphate pyrophosphorylase: BBCT_1246.
NAD+ => NADP+. ATP + NAD+ <=> ADP + NADP+ (R00104, EC 2.7.1.23). Catalysed by NAD+ kinase: BBCT_1022.
Dihydrofolate <=> Folate. Dihydrofolate + NAD+ <=> Folate + NADH + H+ (R02235, EC 1.5.1.3). Catalysed by dihydrofolate reductase: BBCT_0378.
Folate => Tetrahydrofolate. Tetrahydrofolate + 2 NAD+ <=> Folate + 2 NADH + 2 H+ (R00937, EC 1.5.1.3). Catalysed by dihydrofolate reductase: BBCT_0378.
Tetrahydrofolate <=> THF-L-glutamate. ATP + Tetrahydrofolate + L-Glutamate <=> ADP + Orthophosphate + THF-L-glutamate (R00942, EC 6.3.2.17). Catalysed by dihydrofolate synthase / folylpolyglutamate synthase: BBCT_1198.
Folate => Tetrahydrofolate. Tetrahydrofolate + 2 NADP+ <=> Folate + 2 NADPH + 2 H+ (R00940, EC 1.5.1.3). Catalysed by dihydrofolate reductase: BBCT_0378.
Dihydrofolate <=> Folate. Dihydrofolate + NADP+ <=> Folate + NADPH + H+ (R02236, EC 1.5.1.3). Catalysed by dihydrofolate reductase: BBCT_0378.
Thiamine => 5-(2-Hydroxyethyl)-4-methylthiazole + 4-Amino-5-hydroxymethyl-2-methylpyrimidine. Thiamine + H2O <=> 4-Amino-5-hydroxymethyl-2-methylpyrimidine + 5-(2-Hydroxyethyl)-4-methylthiazole + H+ (R02133, EC 3.5.99.2). Catalysed by thiaminase (transcriptional activator TenA): BBCT_1070.
4-Amino-5-hydroxymethyl-2-methylpyrimidine => 4-Amino-2-methyl-5-(phosphooxymethyl)pyrimidine. ATP + 4-Amino-5-hydroxymethyl-2-methylpyrimidine <=> ADP + 4-Amino-2-methyl-5-(phosphooxymethyl)pyrimidine (R03471, EC 2.7.1.49). Catalysed by hydroxymethylpyrimidine/phosphomethylpyrimidine kinase: BBCT_1247.
5-(2-Hydroxyethyl)-4-methylthiazole => 4-Methyl-5-(2-phosphooxyethyl)thiazole. ATP + 5-(2-Hydroxyethyl)-4-methylthiazole <=> ADP + 4-Methyl-5-(2-phosphooxyethyl)thiazole (R04448, EC 2.7.1.50). Catalysed by hydroxyethylthiazole kinase: BBCT_1245.
Enzyme N6-(dihydrolipoyl)lysine <=> Enzyme N6-(lipoyl)lysine. Enzyme N6-(dihydrolipoyl)lysine + NAD+ <=> Enzyme N6-(lipoyl)lysine + NADH + H+ (R07618, EC 1.8.1.4). Catalysed by dihydrolipoyl dehydrogenase: BBCT_1055.
Pyridoxal <=> Pyridoxal phosphate. ATP + Pyridoxal <=> ADP + Pyridoxal phosphate (R00174, EC 2.7.1.35). Catalysed by pyridoxine kinase: BBCT_0601.
L-Methionine => S-Adenosyl-L-methionine. Orthophosphate + Diphosphate + S-Adenosyl-L-methionine <=> ATP + L-Methionine + H2O (R00177, EC 2.5.1.6). Catalysed by S-adenosylmethionine synthetase: BBCT_0543.
Nicotinamide => Nicotinate. Nicotinamide + H2O <=> Nicotinate + Ammonia (R01268, EC 3.5.1.19). Catalysed by nicotinamidase/pyrazinamidase: BBCT_0917.
Nicotinate => Nicotinate D-ribonucleotide. Nicotinate D-ribonucleotide + Diphosphate + ADP + Orthophosphate <=> Nicotinate + 5-Phospho-alpha-D-ribose 1-diphosphate + ATP + H2O + H+ (R01724, EC 6.3.4.21). Catalysed by nicotinate phosphoribosyltransferase: BBCT_0210.
Pyridoxine <=> Pyridoxine phosphate. ATP + Pyridoxine <=> ADP + Pyridoxine phosphate (R01909, EC 2.7.1.35). Catalysed by pyridoxine kinase: BBCT_0601.
L-Cysteine => [Enzyme]-S-sulfanylcysteine. [Enzyme]-cysteine + L-Cysteine <=> [Enzyme]-S-sulfanylcysteine + L-Alanine (R07460, EC 2.8.1.7). Catalysed by cysteine desulfurase: BBCT_1178.
Octanoic acid => [Lipoyl-carrier protein E2]-N6-octanoyl-L-lysine. ATP + Octanoic acid + Lipoyl-carrier protein E2 <=> [Lipoyl-carrier protein E2]-N6-octanoyl-L-lysine + AMP + Diphosphate (R12429, EC 6.3.1.20). Catalysed by lipoate---protein ligase: BBCT_1368.
7,8-Dihydrobiopterin => Tetrahydrobiopterin. Tetrahydrobiopterin + NADP+ <=> 7,8-Dihydrobiopterin + NADPH + H+ (R11765, EC 1.5.1.3). Catalysed by dihydrofolate reductase: BBCT_0378.
THF-polyglutamate <=> THF-polyglutamate. ATP + THF-polyglutamate(n) + L-Glutamate <=> ADP + Orthophosphate + THF-polyglutamate(n+1) (R04241, EC 6.3.2.17). Catalysed by dihydrofolate synthase / folylpolyglutamate synthase: BBCT_1198.

Modules complete in this genome
De novo pyrimidine biosynthesis, glutamine (+ PRPP) => UMP (M00051)
C1-unit interconversion, prokaryotes (M00140)
NAD biosynthesis, aspartate => quinolinate => NAD (M00115)
Coenzyme A biosynthesis, pantothenate => CoA (M00120)
Pyridoxal phosphate biosynthesis, R5P + glyceraldehyde-3P + glutamine => pyridoxal-P (M00916)
